NT5044 (franciscozorrilla/melanie_screen_GEMs): Cofactor and Prosthetic Group Biosynthesis
Organism: an organism or community that the file does not name
107 reactions and 49 genes.
The model file names no subsystems; reactions are grouped by the subsystem or pathway that their identifiers have in BiGG, VMH, KEGG or MetaCyc, so a group may be only a fragment of its pathway.

- Apoprotein + CoA → Acyl carrier protein + H+ + Adenosine 3',5'-bisphosphate in the cytosol. Acyl-carrier protein synthase (EC 2.7.8.7), encoded by NC_017867_1_305.
- Chorismate + L-Glutamine → 4-amino-4-deoxychorismate + L-Glutamate in the cytosol. 4-amino-4-deoxychorismate synthase (EC 2.6.1.85), encoded by NC_017867_1_76.
- 4-amino-4-deoxychorismate → 4-Aminobenzoate + H+ + Pyruvate in the cytosol. 4-aminobenzoate synthase (EC 4.1.3.38), encoded by NC_017867_1_896.
- 4-Aminobenzoate + 6-hydroxymethyl-dihydropterin pyrophosphate → Dihydropteroate + Diphosphate in the cytosol. Dihydropteroate synthase (EC 2.5.1.15), no gene assigned.
- ATP + Dihydropteroate + L-Glutamate → ADP + 7,8-Dihydrofolate + H+ + Phosphate in the cytosol. Dihydrofolate synthase (EC 6.3.2.17), encoded by NC_017867_1_1126.
- 7,8-Dihydrofolate + H+ + NADPH ⇌ NADP+ + 5,6,7,8-Tetrahydrofolate in the cytosol. Dihydrofolate reductase (EC 1.5.1.3), encoded by NC_017867_1_440.
- Glyceraldehyde 3-phosphate + H+ + Pyruvate → CO2 + 1-deoxy-D-xylulose 5-phosphate in the cytosol. 1-deoxy-D-xylulose 5-phosphate synthase (EC 2.2.1.7), encoded by NC_017867_1_564.
- 1-deoxy-D-xylulose 5-phosphate + H+ + NADPH → 2-C-methyl-D-erythritol 4-phosphate + NADP+ in the cytosol. 1-deoxy-D-xylulose reductoisomerase (EC 1.1.1.267), encoded by NC_017867_1_1208.
- 2-C-methyl-D-erythritol 4-phosphate + CTP + H+ → 4-(cytidine 5'-diphospho)-2-C-methyl-D-erythritol + Diphosphate in the cytosol. 2-C-methyl-D-erythritol 4-phosphate cytidylyltransferase (EC 2.7.7.60), encoded by NC_017867_1_319.
- 4-(cytidine 5'-diphospho)-2-C-methyl-D-erythritol + ATP → 2-phospho-4-(cytidine 5'-diphospho)-2-C-methyl-D-erythritol + ADP + H+ in the cytosol. 4-(cytidine 5'-diphospho)-2-C-methyl-D-erythritol kinase (EC 2.7.1.148), encoded by NC_017867_1_1554.
- 2-phospho-4-(cytidine 5'-diphospho)-2-C-methyl-D-erythritol → 2-C-methyl-D-erythritol 2,4-cyclodiphosphate + CMP in the cytosol. 2-C-methyl-D-erythritol 2,4-cyclodiphosphate synthase (EC 4.6.1.12), encoded by NC_017867_1_950.
- 2-C-methyl-D-erythritol 2,4-cyclodiphosphate + NADH → 1-hydroxy-2-methyl-2-(E)-butenyl 4-diphosphate + H2O + NAD+ in the cytosol. 2C-methyl-D-erythritol 2,4 cyclodiphosphate dehydratase, encoded by NC_017867_1_1207.
- H+ + 1-hydroxy-2-methyl-2-(E)-butenyl 4-diphosphate + NADH → Dimethylallyl diphosphate + H2O + NAD+ in the cytosol. 1-hydroxy-2-methyl-2-(E)-butenyl 4-diphosphate reductase (dmpp) (EC 1.17.1.2), encoded by NC_017867_1_1120 or NC_017867_1_945.
- Dimethylallyl diphosphate + Isopentenyl diphosphate → Geranyl diphosphate + Diphosphate in the cytosol. Dimethylallyltranstransferase (EC 2.5.1.1), encoded by NC_017867_1_1060.
- Geranyl diphosphate + Isopentenyl diphosphate → Farnesyl diphosphate + Diphosphate in the cytosol. Geranyltranstransferase (EC 2.5.1.10), encoded by NC_017867_1_1060.
- Farnesyl diphosphate + H2O + Protoheme → Heme O + Diphosphate in the cytosol. Heme O synthase (EC 2.5.1.-), no gene assigned.
- Farnesyl diphosphate + 5 Isopentenyl diphosphate → All-trans-Octaprenyl diphosphate + 5 Diphosphate in the cytosol. Octaprenyl pyrophosphate synthase (EC 2.5.1.90), encoded by NC_017867_1_1060.
- 1,4-Dihydroxy-2-naphthoate + All-trans-Octaprenyl diphosphate → 2-Demethylmenaquinone 8 + CO2 + H+ + Diphosphate in the cytosol. 1,4-dihydroxy-2-naphthoate octaprenyltransferase, encoded by NC_017867_1_425.
- 2-Demethylmenaquinone 8 + S-Adenosyl-L-methionine → S-Adenosyl-L-homocysteine + H+ + Menaquinone 8 in the cytosol. S-adenosylmethione:2-demethylmenaquinone methyltransferase, no gene assigned.
- 4-Hydroxybenzoate + All-trans-Octaprenyl diphosphate → 3-Octaprenyl-4-hydroxybenzoate + Diphosphate in the cytosol. Hydroxybenzoate octaprenyltransferase (EC 2.5.1.39), no gene assigned.
- 3-Octaprenyl-4-hydroxybenzoate + H+ → 2-Octaprenylphenol + CO2 in the cytosol. Octaprenyl-hydroxybenzoate decarboxylase (EC 4.1.1.98), no gene assigned.
- 2-Octaprenylphenol + 0.5 O2 → 2-Octaprenyl-6-hydroxyphenol in the cytosol. 2-Octaprenylphenol hydroxylase, encoded by NC_017867_1_189.
- H+ + 1-hydroxy-2-methyl-2-(E)-butenyl 4-diphosphate + NADH → H2O + Isopentenyl diphosphate + NAD+ in the cytosol. 1-hydroxy-2-methyl-2-(E)-butenyl 4-diphosphate reductase (ipdp) (EC 1.17.1.2), encoded by NC_017867_1_1120 or NC_017867_1_945.
- ATP + L-Glutamate + TRNA (Glu) → AMP + L-Glutamyl-tRNA(Glu) + Diphosphate in the cytosol. Glutamyl-tRNA synthetase (EC 6.1.1.24), encoded by NC_017867_1_1436.
- L-Glutamyl-tRNA(Glu) + H+ + NADPH → L-Glutamate 1-semialdehyde + NADP+ + TRNA (Glu) in the cytosol. Glutamyl-tRNA reductase (EC 1.2.1.70), no gene assigned.
- L-Glutamate 1-semialdehyde ⇌ 5-Amino-4-oxopentanoate in the cytosol. Glutamate-1-semialdehyde aminotransferase (EC 5.4.3.8), no gene assigned.
- 2 5-Amino-4-oxopentanoate → H+ + 2 H2O + Porphobilinogen in the cytosol. Porphobilinogen synthase (EC 4.2.1.24), no gene assigned.
- H2O + 4 Porphobilinogen → Hydroxymethylbilane + 4 Ammonium in the cytosol. Hydroxymethylbilane synthase (EC 4.3.1.8), no gene assigned.
- Hydroxymethylbilane → H2O + Uroporphyrinogen III in the cytosol. Uroporphyrinogen-III synthase (EC 4.2.1.75), no gene assigned.
- 4 H+ + Uroporphyrinogen III → 4 CO2 + Coproporphyrinogen III in the cytosol. Uroporphyrinogen decarboxylase (uroporphyrinogen III) (EC 4.1.1.37), no gene assigned.
- Coproporphyrinogen III + 2 H+ + O2 → 2 CO2 + 2 H2O + Protoporphyrinogen IX in the cytosol. Coproporphyrinogen oxidase (O2 required) (EC 1.3.3.3), encoded by NC_017867_1_853.
- 1.5 O2 + Protoporphyrinogen IX → 3 H2O + Protoporphyrin in the cytosol. Protoporphyrinogen oxidase (aerobic) (EC 1.3.3.4), encoded by NC_017867_1_501.
- Fe2+ + Protoporphyrin → 2 H+ + Protoheme in the cytosol. Ferrochelatase (EC 4.99.1.1), no gene assigned.
- L-Glutamate + 2-Oxo-3-hydroxy-4-phosphobutanoate ⇌ 2-Oxoglutarate + O-Phospho-4-hydroxy-L-threonine in the cytosol. O-Phospho-4-hydroxy-L-threonine:2-oxoglutarate aminotransferase (EC 2.6.1.52), encoded by NC_017867_1_434.
- H2O + O-Phospho-4-hydroxy-L-threonine → 4-Hydroxy-L-threonine + Phosphate in the cytosol. 4-Hydroxy-L-threonine synthase (EC 4.2.3.1), encoded by NC_017867_1_708.
- 4-Hydroxy-L-threonine + ATP → ADP + H+ + O-Phospho-4-hydroxy-L-threonine in the cytosol. 4-Hydroxy-L-threonine kinase (EC 2.7.1), no gene assigned.
- Dethiobiotin + 2 Sulfur ⇌ Biotin + Hydrogen sulfide in the cytosol. Biotin synthase (EC 2.8.1.6), no gene assigned.
- Chorismate → 4-Hydroxybenzoate + Pyruvate in the cytosol. Chorismate pyruvate lyase (EC 4.1.3.40), no gene assigned.
- D-Ribulose 5-phosphate → 3,4-dihydroxy-2-butanone 4-phosphate + Formate + H+ in the cytosol. 3,4-Dihydroxy-2-butanone-4-phosphate synthase (EC 4.1.99.12), no gene assigned.
- 4-(1-D-Ribitylamino)-5-aminouracil + 3,4-dihydroxy-2-butanone 4-phosphate → 6,7-Dimethyl-8-(1-D-ribityl)lumazine + 2 H2O + Phosphate in the cytosol. Riboflavin synthase (EC 2.5.1.78), no gene assigned.
- 2 6,7-Dimethyl-8-(1-D-ribityl)lumazine → 4-(1-D-Ribitylamino)-5-aminouracil + Riboflavin in the cytosol. Riboflavin synthase (EC 2.5.1.9), no gene assigned.
- H+ + NADH + Riboflavin → NAD+ + Reduced riboflavin in the cytosol. Flavin reductase (NAD) (EC 1.5.1.41), no gene assigned.
- ATP + Riboflavin → ADP + FMN + H+ in the cytosol. Riboflavin kinase (EC 2.7.1.26), encoded by NC_017867_1_398.
- ATP + FMN + H+ → FAD + Diphosphate in the cytosol. FMN adenylyltransferase (EC 2.7.7.2), encoded by NC_017867_1_398.
- FMN + H+ + NADH → Reduced FMN + NAD+ in the cytosol. FMN reductase (EC 1.5.1.42), encoded by NC_017867_1_1309.
- ATP + 1-deoxy-D-xylulose → ADP + 1-deoxy-D-xylulose 5-phosphate + H+ in the cytosol. 1-Deoxy-D-xylulose kinase (EC 2.7.1), encoded by NC_017867_1_497.
- D-Erythrose 4-phosphate + H2O + NAD+ ⇌ 4-Phospho-D-erythronate + 2 H+ + NADH in the cytosol. Erythrose 4-phosphate dehydrogenase (EC 1.2.1.72), no gene assigned.
- 4-Phospho-D-erythronate + NAD+ ⇌ H+ + NADH + 2-Oxo-3-hydroxy-4-phosphobutanoate in the cytosol. Erythronate 4-phosphate (4per) dehydrogenase (EC 1.1.1.290), no gene assigned.
- FAD + H+ + NADH → FADH2 + NAD+ in the cytosol. FAD reductase (EC 1.5.1.45), encoded by NC_017867_1_1194.
- Oxidized glutathione + H+ + NADPH ⇌ 2 Reduced glutathione + NADP+ in the cytosol. Glutathione oxidoreductase (EC 1.8.1.7), no gene assigned.
- Reduced glutathione + H2O → Cys-Gly + L-Glutamate in the periplasm. Glutathione hydralase (periplasmic) (EC 3.4.19, 3.4.19.13), no gene assigned.
- GTP + H2O → 2-Amino-4-hydroxy-6-(erythro-1,2,3-trihydroxypropyl)dihydropteridine triphosphate + Formate + H+ in the cytosol. GTP cyclohydrolase I (EC 3.5.4.16), no gene assigned.
- 2-Amino-4-hydroxy-6-(erythro-1,2,3-trihydroxypropyl)dihydropteridine triphosphate + H2O → Dihydroneopterin monophosphate + H+ + Diphosphate in the cytosol. Dihydroneopterin triphosphate pyrophosphatase (EC 3.6.1.67), encoded by NC_017867_1_539 or NC_017867_1_549.
- Dihydroneopterin monophosphate + H2O → Dihydroneopterin + Phosphate in the cytosol. Dihydroneopterin monophosphate dephosphorylase (EC 3.6.1.-), encoded by NC_017867_1_539.
- Dihydroneopterin ⇌ 6-hydroxymethyl dihydropterin + Glycolaldehyde in the cytosol. Dihydroneopterin aldolase reversible (EC 4.1.2.25), no gene assigned.
- 6-hydroxymethyl dihydropterin + ATP → 6-hydroxymethyl-dihydropterin pyrophosphate + AMP + H+ in the cytosol. 6-hydroxymethyl-dihydropterin pyrophosphokinase (EC 2.7.6.3), no gene assigned.
- GTP + 3 H2O → 2,5-Diamino-6-(ribosylamino)-4-(3H)-pyrimidinone 5'-phosphate + Formate + 2 H+ + Diphosphate in the cytosol. GTP cyclohydrolase II (25drapp) (EC 3.5.4.25), no gene assigned.
- 2,5-Diamino-6-(ribosylamino)-4-(3H)-pyrimidinone 5'-phosphate + H+ + H2O → 5-Amino-6-(5'-phosphoribosylamino)uracil + Ammonium in the cytosol. Diaminohydroxyphosphoribosylaminopryrimidine deaminase (25drapp) (EC 3.5.4.26), no gene assigned.
- 5-Amino-6-(5'-phosphoribosylamino)uracil + H+ + NADPH → 5-Amino-6-(5'-phosphoribitylamino)uracil + NADP+ in the cytosol. 5-amino-6-(5-phosphoribosylamino)uracil reductase (EC 1.1.1.193), no gene assigned.
- 5-Amino-6-(5'-phosphoribitylamino)uracil + H2O → 4-(1-D-Ribitylamino)-5-aminouracil + Phosphate in the cytosol. Pyrimidine phosphatase (EC 3.1.3.-), no gene assigned.
- ATP + GTP → AMP + Guanosine 3'-diphosphate 5'-triphosphate + H+ in the cytosol. GTP diphosphokinase (EC 2.7.6.5), encoded by NC_017867_1_1045 or NC_017867_1_1077.
- Guanosine 3'-diphosphate 5'-triphosphate + H2O → GTP + Diphosphate in the cytosol. Guanosine 3'-diphosphate 5'-triphosphate 3'-diphosphatase (EC 3.1.7.2), no gene assigned.
- Guanosine 3'-diphosphate 5'-triphosphate + H2O → H+ + Phosphate + Guanosine 3',5'-bis(diphosphate) in the cytosol. Guanosine-5'-triphosphate,3'-diphosphate diphosphatase (EC 3.6.1.40), encoded by NC_017867_1_970.
- H2O + Guanosine 3',5'-bis(diphosphate) → GDP + Diphosphate in the cytosol. Guanosine-3',5'-bis(diphosphate) 3'-diphosphatase (EC 3.1.7.2), no gene assigned.
- 4-Methyl-5-(2-hydroxyethyl)-thiazole + ATP → 4-Methyl-5-(2-phosphoethyl)-thiazole + ADP + H+ in the cytosol. Hydroxyethylthiazole kinase (EC 2.7.1.50), encoded by NC_017867_1_1194.
- 2-Methyl-4-amino-5-hydroxymethylpyrimidine diphosphate + 4-Methyl-5-(2-phosphoethyl)-thiazole + H+ → Diphosphate + Thiamin monophosphate in the cytosol. Thiamine-phosphate diphosphorylase (EC 2.5.1.3), encoded by NC_017867_1_1195.
- ATP + Thiamin monophosphate → ADP + Thiamine diphosphate in the cytosol. Thiamine-phosphate kinase (EC 2.7.4.16), no gene assigned.
- 2 H2O + Thiamine diphosphate → H+ + 2 Phosphate + Thiamin in the cytosol. Acidphosphatase (EC 3.1.3.2), no gene assigned.
- 4-Amino-5-hydroxymethyl-2-methylpyrimidine + ATP → 4-Amino-2-methyl-5-phosphomethylpyrimidine + ADP + H+ in the cytosol. Hydroxymethylpyrimidine kinase (ATP) (EC 2.7.1.49), encoded by NC_017867_1_1195.
- 4-Amino-2-methyl-5-phosphomethylpyrimidine + ATP → 2-Methyl-4-amino-5-hydroxymethylpyrimidine diphosphate + ADP in the cytosol. Phosphomethylpyrimidine kinase (EC 2.7.4.7), encoded by NC_017867_1_1195.
- Chorismate ⇌ Isochorismate in the cytosol. Isochorismate synthase (EC 5.4.4.2), no gene assigned.
- H2O + Isochorismate → 2,3-Dihydro-2,3-dihydroxybenzoate + Pyruvate in the cytosol. Isochorismatase (EC 3.3.2.1), no gene assigned.
- 2,3-Dihydro-2,3-dihydroxybenzoate + NAD+ ⇌ 2,3-Dihydroxybenzoate + H+ + NADH in the cytosol. 2,3-dihydro-2,3-dihydroxybenzoate dehydrogenase (EC 1.3.1.28), no gene assigned.
- 2,3-Dihydroxybenzoate + ATP + H+ → (2,3-Dihydroxybenzoyl)adenylate + Diphosphate in the cytosol. 2,3-dihydroxybenzoate adenylate synthase (EC 2.7.7.58), no gene assigned.
- 3 (2,3-Dihydroxybenzoyl)adenylate + 3 L-seryl-AMP → 6 AMP + Enterochelin + 9 H+ in the cytosol. Enterochelin synthase, encoded by NC_017867_1_1515.
- 3-Methyl-2-oxobutanoate + H2O + 5,10-Methylenetetrahydrofolate → 2-Dehydropantoate + 5,6,7,8-Tetrahydrofolate in the cytosol. 3-methyl-2-oxobutanoate hydroxymethyltransferase (EC 2.1.2.11), no gene assigned.
- 2-Dehydropantoate + H+ + NADPH → NADP+ + (R)-Pantoate in the cytosol. 2-dehydropantoate 2-reductase (EC 1.1.1.169), encoded by NC_017867_1_1231 or NC_017867_1_139.
- Beta-Alanine + ATP + (R)-Pantoate → AMP + H+ + (R)-Pantothenate + Diphosphate in the cytosol. Pantothenate synthase (EC 6.3.2.1), no gene assigned.
- ATP + (R)-Pantothenate → D-4'-Phosphopantothenate + ADP + H+ in the cytosol. Pantothenate kinase (EC 2.7.1.33), encoded by NC_017867_1_531.
- D-4'-Phosphopantothenate + CTP + L-Cysteine → N-((R)-4-Phosphopantothenoyl)-L-cysteine + CMP + H+ + Diphosphate in the cytosol. Phosphopantothenate-cysteine ligase (EC 6.3.2.5), no gene assigned.
- N-((R)-4-Phosphopantothenoyl)-L-cysteine + H+ → CO2 + Pantetheine 4'-phosphate in the cytosol. Phosphopantothenoylcysteine decarboxylase (EC 4.1.1.36), no gene assigned.
- ATP + H+ + Pantetheine 4'-phosphate → Dephospho-CoA + Diphosphate in the cytosol. Pantetheine-phosphate adenylyltransferase (EC 2.7.7.3), encoded by NC_017867_1_271.
- ATP + Dephospho-CoA → ADP + CoA + H+ in the cytosol. Dephospho-CoA kinase (EC 2.7.1.24), encoded by NC_017867_1_944.
- H2O + NAD+ → AMP + 2 H+ + NMN in the cytosol. NAD diphosphatase (EC 3.6.1.9), encoded by NC_017867_1_1319 or NC_017867_1_668.
- ATP + H+ + NMN → NAD+ + Diphosphate in the cytosol. Nicotinamide-nucleotide adenylyltransferase (EC 2.7.7.18), no gene assigned.
- ATP + NAD+ → ADP + H+ + NADP+ in the cytosol. NAD kinase (EC 2.7.1.23), encoded by NC_017867_1_705.
- H2O + NAD+ → ADPribose + H+ + Nicotinamide in the cytosol. NAD nucleosidase (EC 3.5.1.-), no gene assigned.
- H2O + Nicotinamide → Nicotinate + Ammonium in the cytosol. Nicotinamidase (EC 3.5.1.19), no gene assigned.
- ATP + H2O + Nicotinate + 5-Phospho-alpha-D-ribose 1-diphosphate → ADP + Nicotinate D-ribonucleotide + Phosphate + Diphosphate in the cytosol. Nicotinic acid mononucleotide pyrophosphorylase (EC 6.3.4.21), encoded by NC_017867_1_274.
- ATP + Deamino-NAD+ + Ammonium → AMP + H+ + NAD+ + Diphosphate in the cytosol. NAD synthase (nh3) (EC 6.3.1.5), encoded by NC_017867_1_1039 or NC_017867_1_1522.
- ATP + H+ + Octanoate (n-C8:0) → AMP + Octanoate (protein bound) + Diphosphate in the cytosol. Octanoate non-lipoylated apo domain ligase, encoded by NC_017867_1_1312.
- [4Fe-4S] iron-sulfur cluster + 2 S-Adenosyl-L-methionine + H+ + NAD+ + Octanoate (protein bound) → [2Fe-2S] iron-sulfur cluster + 2 5'-Deoxyadenosine + 2 Fe2+ + Lipoate (protein bound) + 2 L-Methionine + NADH in the cytosol. Lipoate synthase, no gene assigned.
- [2Fe-2S] iron-sulfur cluster + S-Adenosyl-L-methionine + Dethiobiotin → [2Fe-1S] desulfurated iron-sulfur cluster + Biotin + 5'-Deoxyadenosine + H+ + L-Methionine in the cytosol. Biotin synthase, no gene assigned.
- [2Fe-1S] desulfurated iron-sulfur cluster + ATP + H2O + SufBCD scaffold complex + SufSE with bound sulfur → ADP + 5 H+ + Phosphate + SufBCD with bound [2Fe-2S] cluster + SufSE sulfur acceptor complex in the cytosol. SUF [2Fe-2S] regeneration, encoded by (NC_017867_1_876 and NC_017867_1_877) or (NC_017867_1_876 and NC_017867_1_877 and NC_017867_1_878).
- ATP + FADH2 + 2 Fe2+ + H2O + SufBCD with bound [2Fe-2S] cluster + 2 SufSE with bound sulfur → ADP + FAD + 7 H+ + Phosphate + SufBCD with two bound [2Fe-2S] clusters + 2 SufSE sulfur acceptor complex in the cytosol. SUF [2Fe-2S] Synthesis II, encoded by (NC_017867_1_876 and NC_017867_1_877) or (NC_017867_1_876 and NC_017867_1_877 and NC_017867_1_878).
- FADH2 + 2 H+ + SufBCD with two bound [2Fe-2S] clusters → FAD + SufBCD with bound [4Fe-4S] cluster in the cytosol. SUF [4Fe-4S] Reduction, encoded by (NC_017867_1_876 and NC_017867_1_877) or (NC_017867_1_876 and NC_017867_1_877 and NC_017867_1_878).
- 4 H+ + SufBCD with bound [4Fe-4S] cluster → [4Fe-4S] iron-sulfur cluster + SufBCD scaffold complex in the cytosol. SUF [4Fe-4S] Transfer, encoded by NC_017867_1_876 and NC_017867_1_877 and NC_017867_1_878.
- L-Cysteine + SufSE sulfur acceptor complex → L-Alanine + SufSE with bound sulfur in the cytosol. SUF Cysteine desulfuration, no gene assigned.
- 4 H+ + SufBCD with bound [2Fe-2S] cluster → [2Fe-2S] iron-sulfur cluster + SufBCD scaffold complex in the cytosol. SUF [2Fe-2S] Transfer, encoded by NC_017867_1_876 and NC_017867_1_877 and NC_017867_1_878.
- 5'-Deoxyadenosine + H2O → 5'-deoxyribose + Adenine in the cytosol. 5'-deoxyadenosine nuclosidase, encoded by NC_017867_1_326.
- ATP + N Ribosylnicotinamide C11H15N2O5 → ADP + H+ + NMN in the cytosol. Ribosylnicotinamide kinase (EC 2.7.1.22), no gene assigned.
- ATP + H+ + L-Serine ⇌ Diphosphate + L-seryl-AMP in the cytosol. (L-seryl)adenylate synthase, no gene assigned.
- 2-Succinyl-6-hydroxy-2,4-cyclohexadiene-1-carboxylate → H2O + O-Succinylbenzoate in the cytosol. O-succinylbenzoate-CoA synthase (EC 4.2.1.113), no gene assigned.
- ATP + CoA + O-Succinylbenzoate → AMP + Diphosphate + O-Succinylbenzoyl-CoA in the cytosol. O-succinylbenzoate-CoA ligase (EC 6.2.1.26), no gene assigned.
- O-Succinylbenzoyl-CoA → CoA + 1,4-Dihydroxy-2-naphthoate in the cytosol. Naphthoate synthase (EC 4.1.3.36), no gene assigned.
- ATP + Pyridoxal → ADP + H+ + Pyridoxal 5'-phosphate in the cytosol. Pyridoxal kinase (EC 2.7.1.35), no gene assigned.
- H2O + Pyridoxal 5'-phosphate → Phosphate + Pyridoxal in the cytosol. Pyridoxal 5-phosphate phosphatase (EC 3.1.3.74), encoded by NC_017867_1_807.

Genes: NC_017867_1_708, NC_017867_1_326, NC_017867_1_305, NC_017867_1_896, NC_017867_1_76, NC_017867_1_1554, NC_017867_1_853, NC_017867_1_440, NC_017867_1_1126, NC_017867_1_425, NC_017867_1_1060, NC_017867_1_1120, NC_017867_1_945, NC_017867_1_539, NC_017867_1_549, NC_017867_1_944, NC_017867_1_1231, NC_017867_1_139, NC_017867_1_1208, NC_017867_1_564, NC_017867_1_497, NC_017867_1_1515, NC_017867_1_1194, NC_017867_1_398, NC_017867_1_1309, NC_017867_1_1436, NC_017867_1_970, NC_017867_1_1045, NC_017867_1_1077, NC_017867_1_1195, NC_017867_1_1207, NC_017867_1_950, NC_017867_1_319, NC_017867_1_1319, NC_017867_1_668, NC_017867_1_705, NC_017867_1_1039, NC_017867_1_1522, NC_017867_1_274, NC_017867_1_1312, NC_017867_1_434, NC_017867_1_189, NC_017867_1_531, NC_017867_1_501, NC_017867_1_271, NC_017867_1_807, NC_017867_1_876, NC_017867_1_877, NC_017867_1_878